One subsystem of iTpar (maureencarey/paradigm), a genome-scale metabolic model of an organism or community that the file does not name: 7 reactions.
The model file names no subsystems; reactions are grouped by the subsystem or pathway that their identifiers have in BiGG, VMH, KEGG or MetaCyc, so a group may be only a fragment of its pathway.

1. B-ketoacyl synthetase (palmitate, n-C16:0), EC 2.3.1.85, 2.3.1.41
   Acetyl-CoA + 20 H+ + 7 Malonyl CoA + 14 Nicotinamide adenine dinucleotide phosphate - reduced => 7 CO2 + 8 Coenzyme A + 6 H2O + Hexadecanoate (n-C16:0) + 14 Nicotinamide adenine dinucleotide phosphate  (cytoplasm)

2. Fatty acyl CoA synthase  n C80CoA   lumped reaction, EC 2.3.1.86
   Acetyl-CoA + 9 H+ + 3 Malonyl CoA + 6 Nicotinamide adenine dinucleotide phosphate - reduced => 3 CO2 + 3 Coenzyme A + 3 H2O + 6 Nicotinamide adenine dinucleotide phosphate + Octanoyl-CoA (n-C8:0CoA)  (cytoplasm)

3. Fatty acyl CoA synthase  n C100CoA, EC 2.3.1.86
   3 H+ + Malonyl CoA + 2 Nicotinamide adenine dinucleotide phosphate - reduced + Octanoyl-CoA (n-C8:0CoA) => CO2 + Coenzyme A + Decanoyl-CoA (n-C10:0CoA) + H2O + 2 Nicotinamide adenine dinucleotide phosphate  (cytoplasm)

4. Fatty acyl CoA synthase  n C120CoA, EC 2.3.1.86
   Decanoyl-CoA (n-C10:0CoA) + 3 H+ + Malonyl CoA + 2 Nicotinamide adenine dinucleotide phosphate - reduced => CO2 + Coenzyme A + Dodecanoyl-CoA (n-C12:0CoA) + H2O + 2 Nicotinamide adenine dinucleotide phosphate  (cytoplasm)

5. Fatty acyl CoA synthase  n C140CoA, EC 2.3.1.86
   Dodecanoyl-CoA (n-C12:0CoA) + 3 H+ + Malonyl CoA + 2 Nicotinamide adenine dinucleotide phosphate - reduced => CO2 + Coenzyme A + H2O + 2 Nicotinamide adenine dinucleotide phosphate + Tetradecanoyl-CoA (n-C14:0CoA)  (cytoplasm)

6. Fatty acyl CoA synthase  n C160CoA, EC 2.3.1.86
   3 H+ + Malonyl CoA + 2 Nicotinamide adenine dinucleotide phosphate - reduced + Tetradecanoyl-CoA (n-C14:0CoA) => CO2 + Coenzyme A + H2O + 2 Nicotinamide adenine dinucleotide phosphate + Palmitoyl-CoA (n-C16:0CoA)  (cytoplasm)

7. Fatty acyl CoA synthase  n C180CoA, EC 2.3.1.86
   3 H+ + Malonyl CoA + 2 Nicotinamide adenine dinucleotide phosphate - reduced + Palmitoyl-CoA (n-C16:0CoA) => CO2 + Coenzyme A + H2O + 2 Nicotinamide adenine dinucleotide phosphate + Stearoyl-CoA (n-C18:0CoA)  (cytoplasm)

Subsystem: Fatty acid elongation